modelKMX_EST (edkerk/pcSecYeastSpecies): Reactions with no subsystem (part 103 of 107)
Organism: an organism or community that the file does not name
17129 reactions and 738 genes.

reaction | equation | compartment | EC | gene rule | PMID
r_KLMA_30479_peptide_translation | 1119 ATP + 2238 H2O + 1119 GTP + 33 Val-tRNA(Val) + 19 Ile-tRNA(Ile) + 59 Leu-tRNA(Leu) + 6 Trp-tRNA(Trp) + 8 Met-tRNA(Met) + 18 His-tRNA(His) + 20 Tyr-tRNA(Tyr) + 39 Ala-tRNA(Ala) + 30 Asn-tRNA(Asn) + 30 Gln-tRNA(Gln) + 35 Gly-tRNA(Gly) + 52 Lys-tRNA(Lys) + 15 Phe-tRNA(Phe) + 21 Pro-tRNA(Pro) + 32 Ser-tRNA(Ser) + 37 Thr-tRNA(Thr) + 28 Asp-tRNA(Asp) + 35 s_0428 + 42 s_0748 -> 2238 H+ + 1119 ADP + 2238 phosphate + 1119 GDP + 33 tRNA(Val), cytoplasmic + 19 tRNA(Ile), cytoplasmic + 59 tRNA(Leu), cytoplasmic + 6 tRNA(Trp), cytoplasmic + 8 tRNA(Met), cytoplasmic + 18 tRNA(His), cytoplasmic + 20 tRNA(Tyr), cytoplasmic + 39 tRNA(Ala), cytoplasmic + 30 tRNA(Asn), cytoplasmic + 30 tRNA(Gln), cytoplasmic + 35 tRNA(Gly), cytoplasmic + 52 tRNA(Lys), cytoplasmic + 15 tRNA(Phe), cytoplasmic + 21 tRNA(Pro), cytoplasmic + 32 tRNA(Ser), cytoplasmic + 37 tRNA(Thr), cytoplasmic + 28 tRNA(Asp), cytoplasmic + 35 s_1583 + 42 s_1591 + KLMA 30479 peptide | cytoplasm | - | - | -
r_KLMA_30493_peptide_translation | 1829 ATP + 3658 H2O + 1829 GTP + 56 Val-tRNA(Val) + 62 Ile-tRNA(Ile) + 85 Leu-tRNA(Leu) + 14 Trp-tRNA(Trp) + 8 Met-tRNA(Met) + 8 Cys-tRNA(Cys) + 19 His-tRNA(His) + 25 Tyr-tRNA(Tyr) + 64 Ala-tRNA(Ala) + 58 Asn-tRNA(Asn) + 31 Gln-tRNA(Gln) + 56 Gly-tRNA(Gly) + 43 Lys-tRNA(Lys) + 56 Phe-tRNA(Phe) + 23 Pro-tRNA(Pro) + 84 Ser-tRNA(Ser) + 51 Thr-tRNA(Thr) + 68 Asp-tRNA(Asp) + 44 s_0428 + 59 s_0748 -> 3658 H+ + 1829 ADP + 3658 phosphate + 1829 GDP + 56 tRNA(Val), cytoplasmic + 62 tRNA(Ile), cytoplasmic + 85 tRNA(Leu), cytoplasmic + 14 tRNA(Trp), cytoplasmic + 8 tRNA(Met), cytoplasmic + 8 tRNA(Cys), cytoplasmic + 19 tRNA(His), cytoplasmic + 25 tRNA(Tyr), cytoplasmic + 64 tRNA(Ala), cytoplasmic + 58 tRNA(Asn), cytoplasmic + 31 tRNA(Gln), cytoplasmic + 56 tRNA(Gly), cytoplasmic + 43 tRNA(Lys), cytoplasmic + 56 tRNA(Phe), cytoplasmic + 23 tRNA(Pro), cytoplasmic + 84 tRNA(Ser), cytoplasmic + 51 tRNA(Thr), cytoplasmic + 68 tRNA(Asp), cytoplasmic + 44 s_1583 + 59 s_1591 + KLMA 30493 peptide | cytoplasm | - | - | -
r_KLMA_30507_peptide_translation | 391 ATP + 782 H2O + 391 GTP + 12 Val-tRNA(Val) + 5 Ile-tRNA(Ile) + 16 Leu-tRNA(Leu) + 6 Met-tRNA(Met) + 2 His-tRNA(His) + Tyr-tRNA(Tyr) + 18 Ala-tRNA(Ala) + 12 Asn-tRNA(Asn) + 10 Gln-tRNA(Gln) + 7 Gly-tRNA(Gly) + 26 Lys-tRNA(Lys) + 5 Phe-tRNA(Phe) + 7 Pro-tRNA(Pro) + 15 Ser-tRNA(Ser) + 9 Thr-tRNA(Thr) + 8 Asp-tRNA(Asp) + 16 s_0428 + 20 s_0748 -> 782 H+ + 391 ADP + 782 phosphate + 391 GDP + 12 tRNA(Val), cytoplasmic + 5 tRNA(Ile), cytoplasmic + 16 tRNA(Leu), cytoplasmic + 6 tRNA(Met), cytoplasmic + 2 tRNA(His), cytoplasmic + tRNA(Tyr), cytoplasmic + 18 tRNA(Ala), cytoplasmic + 12 tRNA(Asn), cytoplasmic + 10 tRNA(Gln), cytoplasmic + 7 tRNA(Gly), cytoplasmic + 26 tRNA(Lys), cytoplasmic + 5 tRNA(Phe), cytoplasmic + 7 tRNA(Pro), cytoplasmic + 15 tRNA(Ser), cytoplasmic + 9 tRNA(Thr), cytoplasmic + 8 tRNA(Asp), cytoplasmic + 16 s_1583 + 20 s_1591 + KLMA 30507 peptide | cytoplasm | - | - | -
r_KLMA_30511_peptide_translation | 1035 ATP + 2070 H2O + 1035 GTP + 40 Val-tRNA(Val) + 25 Ile-tRNA(Ile) + 43 Leu-tRNA(Leu) + 2 Trp-tRNA(Trp) + 6 Met-tRNA(Met) + 4 Cys-tRNA(Cys) + 9 His-tRNA(His) + 11 Tyr-tRNA(Tyr) + 29 Ala-tRNA(Ala) + 21 Asn-tRNA(Asn) + 18 Gln-tRNA(Gln) + 28 Gly-tRNA(Gly) + 78 Lys-tRNA(Lys) + 18 Phe-tRNA(Phe) + 22 Pro-tRNA(Pro) + 35 Ser-tRNA(Ser) + 33 Thr-tRNA(Thr) + 35 Asp-tRNA(Asp) + 18 s_0428 + 42 s_0748 -> 2070 H+ + 1035 ADP + 2070 phosphate + 1035 GDP + 40 tRNA(Val), cytoplasmic + 25 tRNA(Ile), cytoplasmic + 43 tRNA(Leu), cytoplasmic + 2 tRNA(Trp), cytoplasmic + 6 tRNA(Met), cytoplasmic + 4 tRNA(Cys), cytoplasmic + 9 tRNA(His), cytoplasmic + 11 tRNA(Tyr), cytoplasmic + 29 tRNA(Ala), cytoplasmic + 21 tRNA(Asn), cytoplasmic + 18 tRNA(Gln), cytoplasmic + 28 tRNA(Gly), cytoplasmic + 78 tRNA(Lys), cytoplasmic + 18 tRNA(Phe), cytoplasmic + 22 tRNA(Pro), cytoplasmic + 35 tRNA(Ser), cytoplasmic + 33 tRNA(Thr), cytoplasmic + 35 tRNA(Asp), cytoplasmic + 18 s_1583 + 42 s_1591 + KLMA 30511 peptide | cytoplasm | - | - | -
r_KLMA_30548_peptide_translation | 977 ATP + 1954 H2O + 977 GTP + 27 Val-tRNA(Val) + 34 Ile-tRNA(Ile) + 52 Leu-tRNA(Leu) + Trp-tRNA(Trp) + 15 Met-tRNA(Met) + 5 Cys-tRNA(Cys) + 6 His-tRNA(His) + 9 Tyr-tRNA(Tyr) + 38 Ala-tRNA(Ala) + 24 Asn-tRNA(Asn) + 20 Gln-tRNA(Gln) + 28 Gly-tRNA(Gly) + 41 Lys-tRNA(Lys) + 14 Phe-tRNA(Phe) + 17 Pro-tRNA(Pro) + 32 Ser-tRNA(Ser) + 28 Thr-tRNA(Thr) + 32 Asp-tRNA(Asp) + 33 s_0428 + 32 s_0748 -> 1954 H+ + 977 ADP + 1954 phosphate + 977 GDP + 27 tRNA(Val), cytoplasmic + 34 tRNA(Ile), cytoplasmic + 52 tRNA(Leu), cytoplasmic + tRNA(Trp), cytoplasmic + 15 tRNA(Met), cytoplasmic + 5 tRNA(Cys), cytoplasmic + 6 tRNA(His), cytoplasmic + 9 tRNA(Tyr), cytoplasmic + 38 tRNA(Ala), cytoplasmic + 24 tRNA(Asn), cytoplasmic + 20 tRNA(Gln), cytoplasmic + 28 tRNA(Gly), cytoplasmic + 41 tRNA(Lys), cytoplasmic + 14 tRNA(Phe), cytoplasmic + 17 tRNA(Pro), cytoplasmic + 32 tRNA(Ser), cytoplasmic + 28 tRNA(Thr), cytoplasmic + 32 tRNA(Asp), cytoplasmic + 33 s_1583 + 32 s_1591 + KLMA 30548 peptide | cytoplasm | - | - | -
r_KLMA_30549_peptide_translation | 949 ATP + 1898 H2O + 949 GTP + 26 Val-tRNA(Val) + 29 Ile-tRNA(Ile) + 38 Leu-tRNA(Leu) + 10 Met-tRNA(Met) + 2 Cys-tRNA(Cys) + 18 His-tRNA(His) + 6 Tyr-tRNA(Tyr) + 28 Ala-tRNA(Ala) + 24 Asn-tRNA(Asn) + 22 Gln-tRNA(Gln) + 18 Gly-tRNA(Gly) + 60 Lys-tRNA(Lys) + 12 Phe-tRNA(Phe) + 21 Pro-tRNA(Pro) + 43 Ser-tRNA(Ser) + 15 Thr-tRNA(Thr) + 34 Asp-tRNA(Asp) + 25 s_0428 + 43 s_0748 -> 1898 H+ + 949 ADP + 1898 phosphate + 949 GDP + 26 tRNA(Val), cytoplasmic + 29 tRNA(Ile), cytoplasmic + 38 tRNA(Leu), cytoplasmic + 10 tRNA(Met), cytoplasmic + 2 tRNA(Cys), cytoplasmic + 18 tRNA(His), cytoplasmic + 6 tRNA(Tyr), cytoplasmic + 28 tRNA(Ala), cytoplasmic + 24 tRNA(Asn), cytoplasmic + 22 tRNA(Gln), cytoplasmic + 18 tRNA(Gly), cytoplasmic + 60 tRNA(Lys), cytoplasmic + 12 tRNA(Phe), cytoplasmic + 21 tRNA(Pro), cytoplasmic + 43 tRNA(Ser), cytoplasmic + 15 tRNA(Thr), cytoplasmic + 34 tRNA(Asp), cytoplasmic + 25 s_1583 + 43 s_1591 + KLMA 30549 peptide | cytoplasm | - | - | -
r_KLMA_30594_peptide_translation | 541 ATP + 1082 H2O + 541 GTP + 19 Val-tRNA(Val) + 12 Ile-tRNA(Ile) + 20 Leu-tRNA(Leu) + 3 Trp-tRNA(Trp) + 4 Met-tRNA(Met) + 5 Cys-tRNA(Cys) + 6 His-tRNA(His) + 10 Tyr-tRNA(Tyr) + 24 Ala-tRNA(Ala) + 8 Asn-tRNA(Asn) + 5 Gln-tRNA(Gln) + 22 Gly-tRNA(Gly) + 25 Lys-tRNA(Lys) + 9 Phe-tRNA(Phe) + 9 Pro-tRNA(Pro) + 21 Ser-tRNA(Ser) + 10 Thr-tRNA(Thr) + 22 Asp-tRNA(Asp) + 10 s_0428 + 26 s_0748 -> 1082 H+ + 541 ADP + 1082 phosphate + 541 GDP + 19 tRNA(Val), cytoplasmic + 12 tRNA(Ile), cytoplasmic + 20 tRNA(Leu), cytoplasmic + 3 tRNA(Trp), cytoplasmic + 4 tRNA(Met), cytoplasmic + 5 tRNA(Cys), cytoplasmic + 6 tRNA(His), cytoplasmic + 10 tRNA(Tyr), cytoplasmic + 24 tRNA(Ala), cytoplasmic + 8 tRNA(Asn), cytoplasmic + 5 tRNA(Gln), cytoplasmic + 22 tRNA(Gly), cytoplasmic + 25 tRNA(Lys), cytoplasmic + 9 tRNA(Phe), cytoplasmic + 9 tRNA(Pro), cytoplasmic + 21 tRNA(Ser), cytoplasmic + 10 tRNA(Thr), cytoplasmic + 22 tRNA(Asp), cytoplasmic + 10 s_1583 + 26 s_1591 + KLMA 30594 peptide | cytoplasm | - | - | -
r_KLMA_30649_peptide_translation | 573 ATP + 1146 H2O + 573 GTP + 20 Val-tRNA(Val) + 19 Ile-tRNA(Ile) + 25 Leu-tRNA(Leu) + 3 Trp-tRNA(Trp) + 7 Met-tRNA(Met) + 4 Cys-tRNA(Cys) + 10 His-tRNA(His) + 8 Tyr-tRNA(Tyr) + 25 Ala-tRNA(Ala) + 11 Asn-tRNA(Asn) + 16 Gln-tRNA(Gln) + 25 Gly-tRNA(Gly) + 21 Lys-tRNA(Lys) + 6 Phe-tRNA(Phe) + 9 Pro-tRNA(Pro) + 23 Ser-tRNA(Ser) + 17 Thr-tRNA(Thr) + 17 Asp-tRNA(Asp) + 8 s_0428 + 12 s_0748 -> 1146 H+ + 573 ADP + 1146 phosphate + 573 GDP + 20 tRNA(Val), cytoplasmic + 19 tRNA(Ile), cytoplasmic + 25 tRNA(Leu), cytoplasmic + 3 tRNA(Trp), cytoplasmic + 7 tRNA(Met), cytoplasmic + 4 tRNA(Cys), cytoplasmic + 10 tRNA(His), cytoplasmic + 8 tRNA(Tyr), cytoplasmic + 25 tRNA(Ala), cytoplasmic + 11 tRNA(Asn), cytoplasmic + 16 tRNA(Gln), cytoplasmic + 25 tRNA(Gly), cytoplasmic + 21 tRNA(Lys), cytoplasmic + 6 tRNA(Phe), cytoplasmic + 9 tRNA(Pro), cytoplasmic + 23 tRNA(Ser), cytoplasmic + 17 tRNA(Thr), cytoplasmic + 17 tRNA(Asp), cytoplasmic + 8 s_1583 + 12 s_1591 + KLMA 30649 peptide | cytoplasm | - | - | -
r_KLMA_30656_peptide_translation | 509 ATP + 1018 H2O + 509 GTP + 9 Val-tRNA(Val) + 7 Ile-tRNA(Ile) + 15 Leu-tRNA(Leu) + Trp-tRNA(Trp) + 3 Met-tRNA(Met) + 2 His-tRNA(His) + 8 Tyr-tRNA(Tyr) + 18 Ala-tRNA(Ala) + 14 Asn-tRNA(Asn) + 12 Gln-tRNA(Gln) + 10 Gly-tRNA(Gly) + 46 Lys-tRNA(Lys) + 10 Phe-tRNA(Phe) + 4 Pro-tRNA(Pro) + 16 Ser-tRNA(Ser) + 12 Thr-tRNA(Thr) + 18 Asp-tRNA(Asp) + 15 s_0428 + 34 s_0748 -> 1018 H+ + 509 ADP + 1018 phosphate + 509 GDP + 9 tRNA(Val), cytoplasmic + 7 tRNA(Ile), cytoplasmic + 15 tRNA(Leu), cytoplasmic + tRNA(Trp), cytoplasmic + 3 tRNA(Met), cytoplasmic + 2 tRNA(His), cytoplasmic + 8 tRNA(Tyr), cytoplasmic + 18 tRNA(Ala), cytoplasmic + 14 tRNA(Asn), cytoplasmic + 12 tRNA(Gln), cytoplasmic + 10 tRNA(Gly), cytoplasmic + 46 tRNA(Lys), cytoplasmic + 10 tRNA(Phe), cytoplasmic + 4 tRNA(Pro), cytoplasmic + 16 tRNA(Ser), cytoplasmic + 12 tRNA(Thr), cytoplasmic + 18 tRNA(Asp), cytoplasmic + 15 s_1583 + 34 s_1591 + KLMA 30656 peptide | cytoplasm | - | - | -
r_KLMA_30664_peptide_translation | 333 ATP + 666 H2O + 333 GTP + 13 Val-tRNA(Val) + 14 Ile-tRNA(Ile) + 12 Leu-tRNA(Leu) + 3 Met-tRNA(Met) + Cys-tRNA(Cys) + 2 His-tRNA(His) + 3 Tyr-tRNA(Tyr) + 16 Ala-tRNA(Ala) + 9 Asn-tRNA(Asn) + 6 Gln-tRNA(Gln) + 12 Gly-tRNA(Gly) + 20 Lys-tRNA(Lys) + 3 Phe-tRNA(Phe) + 11 Pro-tRNA(Pro) + 10 Ser-tRNA(Ser) + 6 Thr-tRNA(Thr) + 7 Asp-tRNA(Asp) + 6 s_0428 + 12 s_0748 -> 666 H+ + 333 ADP + 666 phosphate + 333 GDP + 13 tRNA(Val), cytoplasmic + 14 tRNA(Ile), cytoplasmic + 12 tRNA(Leu), cytoplasmic + 3 tRNA(Met), cytoplasmic + tRNA(Cys), cytoplasmic + 2 tRNA(His), cytoplasmic + 3 tRNA(Tyr), cytoplasmic + 16 tRNA(Ala), cytoplasmic + 9 tRNA(Asn), cytoplasmic + 6 tRNA(Gln), cytoplasmic + 12 tRNA(Gly), cytoplasmic + 20 tRNA(Lys), cytoplasmic + 3 tRNA(Phe), cytoplasmic + 11 tRNA(Pro), cytoplasmic + 10 tRNA(Ser), cytoplasmic + 6 tRNA(Thr), cytoplasmic + 7 tRNA(Asp), cytoplasmic + 6 s_1583 + 12 s_1591 + KLMA 30664 peptide | cytoplasm | - | - | -
r_KLMA_30712_peptide_translation | 269 ATP + 538 H2O + 269 GTP + 5 Val-tRNA(Val) + 9 Ile-tRNA(Ile) + 14 Leu-tRNA(Leu) + 2 Met-tRNA(Met) + 5 Cys-tRNA(Cys) + 2 His-tRNA(His) + 4 Tyr-tRNA(Tyr) + 6 Ala-tRNA(Ala) + 5 Asn-tRNA(Asn) + 6 Gln-tRNA(Gln) + 9 Gly-tRNA(Gly) + 17 Lys-tRNA(Lys) + Phe-tRNA(Phe) + 6 Pro-tRNA(Pro) + 9 Ser-tRNA(Ser) + 10 Thr-tRNA(Thr) + 7 Asp-tRNA(Asp) + 10 s_0428 + 7 s_0748 -> 538 H+ + 269 ADP + 538 phosphate + 269 GDP + 5 tRNA(Val), cytoplasmic + 9 tRNA(Ile), cytoplasmic + 14 tRNA(Leu), cytoplasmic + 2 tRNA(Met), cytoplasmic + 5 tRNA(Cys), cytoplasmic + 2 tRNA(His), cytoplasmic + 4 tRNA(Tyr), cytoplasmic + 6 tRNA(Ala), cytoplasmic + 5 tRNA(Asn), cytoplasmic + 6 tRNA(Gln), cytoplasmic + 9 tRNA(Gly), cytoplasmic + 17 tRNA(Lys), cytoplasmic + tRNA(Phe), cytoplasmic + 6 tRNA(Pro), cytoplasmic + 9 tRNA(Ser), cytoplasmic + 10 tRNA(Thr), cytoplasmic + 7 tRNA(Asp), cytoplasmic + 10 s_1583 + 7 s_1591 + KLMA 30712 peptide | cytoplasm | - | - | -
r_KLMA_40011_peptide_translation | 609 ATP + 1218 H2O + 609 GTP + 14 Val-tRNA(Val) + 14 Ile-tRNA(Ile) + 19 Leu-tRNA(Leu) + 2 Trp-tRNA(Trp) + 8 Met-tRNA(Met) + Cys-tRNA(Cys) + 5 His-tRNA(His) + 5 Tyr-tRNA(Tyr) + 22 Ala-tRNA(Ala) + 14 Asn-tRNA(Asn) + 22 Gln-tRNA(Gln) + 13 Gly-tRNA(Gly) + 41 Lys-tRNA(Lys) + 9 Phe-tRNA(Phe) + 7 Pro-tRNA(Pro) + 26 Ser-tRNA(Ser) + 10 Thr-tRNA(Thr) + 26 Asp-tRNA(Asp) + 16 s_0428 + 30 s_0748 -> 1218 H+ + 609 ADP + 1218 phosphate + 609 GDP + 14 tRNA(Val), cytoplasmic + 14 tRNA(Ile), cytoplasmic + 19 tRNA(Leu), cytoplasmic + 2 tRNA(Trp), cytoplasmic + 8 tRNA(Met), cytoplasmic + tRNA(Cys), cytoplasmic + 5 tRNA(His), cytoplasmic + 5 tRNA(Tyr), cytoplasmic + 22 tRNA(Ala), cytoplasmic + 14 tRNA(Asn), cytoplasmic + 22 tRNA(Gln), cytoplasmic + 13 tRNA(Gly), cytoplasmic + 41 tRNA(Lys), cytoplasmic + 9 tRNA(Phe), cytoplasmic + 7 tRNA(Pro), cytoplasmic + 26 tRNA(Ser), cytoplasmic + 10 tRNA(Thr), cytoplasmic + 26 tRNA(Asp), cytoplasmic + 16 s_1583 + 30 s_1591 + KLMA 40011 peptide | cytoplasm | - | - | -
r_KLMA_40012_peptide_translation | 1035 ATP + 2070 H2O + 1035 GTP + 30 Val-tRNA(Val) + 29 Ile-tRNA(Ile) + 39 Leu-tRNA(Leu) + 8 Trp-tRNA(Trp) + 9 Met-tRNA(Met) + 5 Cys-tRNA(Cys) + 11 His-tRNA(His) + 11 Tyr-tRNA(Tyr) + 24 Ala-tRNA(Ala) + 18 Asn-tRNA(Asn) + 21 Gln-tRNA(Gln) + 31 Gly-tRNA(Gly) + 59 Lys-tRNA(Lys) + 18 Phe-tRNA(Phe) + 26 Pro-tRNA(Pro) + 36 Ser-tRNA(Ser) + 27 Thr-tRNA(Thr) + 35 Asp-tRNA(Asp) + 35 s_0428 + 45 s_0748 -> 2070 H+ + 1035 ADP + 2070 phosphate + 1035 GDP + 30 tRNA(Val), cytoplasmic + 29 tRNA(Ile), cytoplasmic + 39 tRNA(Leu), cytoplasmic + 8 tRNA(Trp), cytoplasmic + 9 tRNA(Met), cytoplasmic + 5 tRNA(Cys), cytoplasmic + 11 tRNA(His), cytoplasmic + 11 tRNA(Tyr), cytoplasmic + 24 tRNA(Ala), cytoplasmic + 18 tRNA(Asn), cytoplasmic + 21 tRNA(Gln), cytoplasmic + 31 tRNA(Gly), cytoplasmic + 59 tRNA(Lys), cytoplasmic + 18 tRNA(Phe), cytoplasmic + 26 tRNA(Pro), cytoplasmic + 36 tRNA(Ser), cytoplasmic + 27 tRNA(Thr), cytoplasmic + 35 tRNA(Asp), cytoplasmic + 35 s_1583 + 45 s_1591 + KLMA 40012 peptide | cytoplasm | - | - | -
r_KLMA_40039_peptide_translation | 159 ATP + 318 H2O + 159 GTP + 4 Val-tRNA(Val) + 5 Ile-tRNA(Ile) + 10 Leu-tRNA(Leu) + 2 Met-tRNA(Met) + 2 Tyr-tRNA(Tyr) + 7 Ala-tRNA(Ala) + 7 Asn-tRNA(Asn) + 3 Gln-tRNA(Gln) + 2 Gly-tRNA(Gly) + 13 Lys-tRNA(Lys) + 4 Phe-tRNA(Phe) + 2 Pro-tRNA(Pro) + 3 Ser-tRNA(Ser) + 4 Thr-tRNA(Thr) + 3 Asp-tRNA(Asp) + 5 s_0428 + 3 s_0748 -> 318 H+ + 159 ADP + 318 phosphate + 159 GDP + 4 tRNA(Val), cytoplasmic + 5 tRNA(Ile), cytoplasmic + 10 tRNA(Leu), cytoplasmic + 2 tRNA(Met), cytoplasmic + 2 tRNA(Tyr), cytoplasmic + 7 tRNA(Ala), cytoplasmic + 7 tRNA(Asn), cytoplasmic + 3 tRNA(Gln), cytoplasmic + 2 tRNA(Gly), cytoplasmic + 13 tRNA(Lys), cytoplasmic + 4 tRNA(Phe), cytoplasmic + 2 tRNA(Pro), cytoplasmic + 3 tRNA(Ser), cytoplasmic + 4 tRNA(Thr), cytoplasmic + 3 tRNA(Asp), cytoplasmic + 5 s_1583 + 3 s_1591 + KLMA 40039 peptide | cytoplasm | - | - | -
r_KLMA_40072_peptide_translation | 2531 ATP + 5062 H2O + 2531 GTP + 91 Val-tRNA(Val) + 63 Ile-tRNA(Ile) + 92 Leu-tRNA(Leu) + 7 Trp-tRNA(Trp) + 30 Met-tRNA(Met) + 10 Cys-tRNA(Cys) + 22 His-tRNA(His) + 31 Tyr-tRNA(Tyr) + 70 Ala-tRNA(Ala) + 51 Asn-tRNA(Asn) + 50 Gln-tRNA(Gln) + 58 Gly-tRNA(Gly) + 118 Lys-tRNA(Lys) + 51 Phe-tRNA(Phe) + 61 Pro-tRNA(Pro) + 97 Ser-tRNA(Ser) + 63 Thr-tRNA(Thr) + 92 Asp-tRNA(Asp) + 73 s_0428 + 135 s_0748 -> 5062 H+ + 2531 ADP + 5062 phosphate + 2531 GDP + 91 tRNA(Val), cytoplasmic + 63 tRNA(Ile), cytoplasmic + 92 tRNA(Leu), cytoplasmic + 7 tRNA(Trp), cytoplasmic + 30 tRNA(Met), cytoplasmic + 10 tRNA(Cys), cytoplasmic + 22 tRNA(His), cytoplasmic + 31 tRNA(Tyr), cytoplasmic + 70 tRNA(Ala), cytoplasmic + 51 tRNA(Asn), cytoplasmic + 50 tRNA(Gln), cytoplasmic + 58 tRNA(Gly), cytoplasmic + 118 tRNA(Lys), cytoplasmic + 51 tRNA(Phe), cytoplasmic + 61 tRNA(Pro), cytoplasmic + 97 tRNA(Ser), cytoplasmic + 63 tRNA(Thr), cytoplasmic + 92 tRNA(Asp), cytoplasmic + 73 s_1583 + 135 s_1591 + KLMA 40072 peptide | cytoplasm | - | - | -
r_KLMA_40080_peptide_translation | 411 ATP + 822 H2O + 411 GTP + 15 Val-tRNA(Val) + 6 Ile-tRNA(Ile) + 13 Leu-tRNA(Leu) + 5 Trp-tRNA(Trp) + 2 Met-tRNA(Met) + Cys-tRNA(Cys) + 6 His-tRNA(His) + 12 Tyr-tRNA(Tyr) + 14 Ala-tRNA(Ala) + 12 Asn-tRNA(Asn) + 11 Gln-tRNA(Gln) + 13 Gly-tRNA(Gly) + 22 Lys-tRNA(Lys) + 4 Phe-tRNA(Phe) + 6 Pro-tRNA(Pro) + 10 Ser-tRNA(Ser) + 9 Thr-tRNA(Thr) + 5 Asp-tRNA(Asp) + 32 s_0428 + 7 s_0748 -> 822 H+ + 411 ADP + 822 phosphate + 411 GDP + 15 tRNA(Val), cytoplasmic + 6 tRNA(Ile), cytoplasmic + 13 tRNA(Leu), cytoplasmic + 5 tRNA(Trp), cytoplasmic + 2 tRNA(Met), cytoplasmic + tRNA(Cys), cytoplasmic + 6 tRNA(His), cytoplasmic + 12 tRNA(Tyr), cytoplasmic + 14 tRNA(Ala), cytoplasmic + 12 tRNA(Asn), cytoplasmic + 11 tRNA(Gln), cytoplasmic + 13 tRNA(Gly), cytoplasmic + 22 tRNA(Lys), cytoplasmic + 4 tRNA(Phe), cytoplasmic + 6 tRNA(Pro), cytoplasmic + 10 tRNA(Ser), cytoplasmic + 9 tRNA(Thr), cytoplasmic + 5 tRNA(Asp), cytoplasmic + 32 s_1583 + 7 s_1591 + KLMA 40080 peptide | cytoplasm | - | - | -
r_KLMA_40094_peptide_translation | 305 ATP + 610 H2O + 305 GTP + 10 Val-tRNA(Val) + 12 Ile-tRNA(Ile) + 14 Leu-tRNA(Leu) + 2 Trp-tRNA(Trp) + 4 Met-tRNA(Met) + 4 His-tRNA(His) + 6 Tyr-tRNA(Tyr) + 13 Ala-tRNA(Ala) + 6 Asn-tRNA(Asn) + 3 Gln-tRNA(Gln) + 9 Gly-tRNA(Gly) + 15 Lys-tRNA(Lys) + 3 Phe-tRNA(Phe) + 7 Pro-tRNA(Pro) + 15 Ser-tRNA(Ser) + 5 Thr-tRNA(Thr) + 4 Asp-tRNA(Asp) + 13 s_0428 + 7 s_0748 -> 610 H+ + 305 ADP + 610 phosphate + 305 GDP + 10 tRNA(Val), cytoplasmic + 12 tRNA(Ile), cytoplasmic + 14 tRNA(Leu), cytoplasmic + 2 tRNA(Trp), cytoplasmic + 4 tRNA(Met), cytoplasmic + 4 tRNA(His), cytoplasmic + 6 tRNA(Tyr), cytoplasmic + 13 tRNA(Ala), cytoplasmic + 6 tRNA(Asn), cytoplasmic + 3 tRNA(Gln), cytoplasmic + 9 tRNA(Gly), cytoplasmic + 15 tRNA(Lys), cytoplasmic + 3 tRNA(Phe), cytoplasmic + 7 tRNA(Pro), cytoplasmic + 15 tRNA(Ser), cytoplasmic + 5 tRNA(Thr), cytoplasmic + 4 tRNA(Asp), cytoplasmic + 13 s_1583 + 7 s_1591 + KLMA 40094 peptide | cytoplasm | - | - | -
r_KLMA_40168_peptide_translation | 9831 ATP + 19662 H2O + 9831 GTP + 288 Val-tRNA(Val) + 314 Ile-tRNA(Ile) + 550 Leu-tRNA(Leu) + 59 Trp-tRNA(Trp) + 108 Met-tRNA(Met) + 53 Cys-tRNA(Cys) + 78 His-tRNA(His) + 134 Tyr-tRNA(Tyr) + 264 Ala-tRNA(Ala) + 279 Asn-tRNA(Asn) + 185 Gln-tRNA(Gln) + 198 Gly-tRNA(Gly) + 338 Lys-tRNA(Lys) + 215 Phe-tRNA(Phe) + 161 Pro-tRNA(Pro) + 436 Ser-tRNA(Ser) + 259 Thr-tRNA(Thr) + 349 Asp-tRNA(Asp) + 195 s_0428 + 452 s_0748 -> 19662 H+ + 9831 ADP + 19662 phosphate + 9831 GDP + 288 tRNA(Val), cytoplasmic + 314 tRNA(Ile), cytoplasmic + 550 tRNA(Leu), cytoplasmic + 59 tRNA(Trp), cytoplasmic + 108 tRNA(Met), cytoplasmic + 53 tRNA(Cys), cytoplasmic + 78 tRNA(His), cytoplasmic + 134 tRNA(Tyr), cytoplasmic + 264 tRNA(Ala), cytoplasmic + 279 tRNA(Asn), cytoplasmic + 185 tRNA(Gln), cytoplasmic + 198 tRNA(Gly), cytoplasmic + 338 tRNA(Lys), cytoplasmic + 215 tRNA(Phe), cytoplasmic + 161 tRNA(Pro), cytoplasmic + 436 tRNA(Ser), cytoplasmic + 259 tRNA(Thr), cytoplasmic + 349 tRNA(Asp), cytoplasmic + 195 s_1583 + 452 s_1591 + KLMA 40168 peptide | cytoplasm | - | - | -
r_KLMA_40189_peptide_translation | 137 ATP + 274 H2O + 137 GTP + 10 Val-tRNA(Val) + 3 Ile-tRNA(Ile) + 6 Leu-tRNA(Leu) + 3 Met-tRNA(Met) + 2 Ala-tRNA(Ala) + Asn-tRNA(Asn) + Gln-tRNA(Gln) + 6 Gly-tRNA(Gly) + 4 Lys-tRNA(Lys) + Phe-tRNA(Phe) + 2 Pro-tRNA(Pro) + 3 Ser-tRNA(Ser) + 7 Thr-tRNA(Thr) + 3 Asp-tRNA(Asp) + 10 s_0428 + 6 s_0748 -> 274 H+ + 137 ADP + 274 phosphate + 137 GDP + 10 tRNA(Val), cytoplasmic + 3 tRNA(Ile), cytoplasmic + 6 tRNA(Leu), cytoplasmic + 3 tRNA(Met), cytoplasmic + 2 tRNA(Ala), cytoplasmic + tRNA(Asn), cytoplasmic + tRNA(Gln), cytoplasmic + 6 tRNA(Gly), cytoplasmic + 4 tRNA(Lys), cytoplasmic + tRNA(Phe), cytoplasmic + 2 tRNA(Pro), cytoplasmic + 3 tRNA(Ser), cytoplasmic + 7 tRNA(Thr), cytoplasmic + 3 tRNA(Asp), cytoplasmic + 10 s_1583 + 6 s_1591 + KLMA 40189 peptide | cytoplasm | - | - | -
r_KLMA_40228_peptide_translation | 3561 ATP + 7122 H2O + 3561 GTP + 125 Val-tRNA(Val) + 133 Ile-tRNA(Ile) + 236 Leu-tRNA(Leu) + 10 Trp-tRNA(Trp) + 35 Met-tRNA(Met) + 14 Cys-tRNA(Cys) + 30 His-tRNA(His) + 50 Tyr-tRNA(Tyr) + 98 Ala-tRNA(Ala) + 106 Asn-tRNA(Asn) + 61 Gln-tRNA(Gln) + 48 Gly-tRNA(Gly) + 134 Lys-tRNA(Lys) + 94 Phe-tRNA(Phe) + 47 Pro-tRNA(Pro) + 180 Ser-tRNA(Ser) + 113 Thr-tRNA(Thr) + 95 Asp-tRNA(Asp) + 57 s_0428 + 114 s_0748 -> 7122 H+ + 3561 ADP + 7122 phosphate + 3561 GDP + 125 tRNA(Val), cytoplasmic + 133 tRNA(Ile), cytoplasmic + 236 tRNA(Leu), cytoplasmic + 10 tRNA(Trp), cytoplasmic + 35 tRNA(Met), cytoplasmic + 14 tRNA(Cys), cytoplasmic + 30 tRNA(His), cytoplasmic + 50 tRNA(Tyr), cytoplasmic + 98 tRNA(Ala), cytoplasmic + 106 tRNA(Asn), cytoplasmic + 61 tRNA(Gln), cytoplasmic + 48 tRNA(Gly), cytoplasmic + 134 tRNA(Lys), cytoplasmic + 94 tRNA(Phe), cytoplasmic + 47 tRNA(Pro), cytoplasmic + 180 tRNA(Ser), cytoplasmic + 113 tRNA(Thr), cytoplasmic + 95 tRNA(Asp), cytoplasmic + 57 s_1583 + 114 s_1591 + KLMA 40228 peptide | cytoplasm | - | - | -
r_KLMA_40243_peptide_translation | 589 ATP + 1178 H2O + 589 GTP + 18 Val-tRNA(Val) + 19 Ile-tRNA(Ile) + 23 Leu-tRNA(Leu) + Trp-tRNA(Trp) + 6 Met-tRNA(Met) + Cys-tRNA(Cys) + 7 His-tRNA(His) + 8 Tyr-tRNA(Tyr) + 9 Ala-tRNA(Ala) + 21 Asn-tRNA(Asn) + 11 Gln-tRNA(Gln) + 14 Gly-tRNA(Gly) + 33 Lys-tRNA(Lys) + 20 Phe-tRNA(Phe) + 13 Pro-tRNA(Pro) + 8 Ser-tRNA(Ser) + 16 Thr-tRNA(Thr) + 13 Asp-tRNA(Asp) + 23 s_0428 + 30 s_0748 -> 1178 H+ + 589 ADP + 1178 phosphate + 589 GDP + 18 tRNA(Val), cytoplasmic + 19 tRNA(Ile), cytoplasmic + 23 tRNA(Leu), cytoplasmic + tRNA(Trp), cytoplasmic + 6 tRNA(Met), cytoplasmic + tRNA(Cys), cytoplasmic + 7 tRNA(His), cytoplasmic + 8 tRNA(Tyr), cytoplasmic + 9 tRNA(Ala), cytoplasmic + 21 tRNA(Asn), cytoplasmic + 11 tRNA(Gln), cytoplasmic + 14 tRNA(Gly), cytoplasmic + 33 tRNA(Lys), cytoplasmic + 20 tRNA(Phe), cytoplasmic + 13 tRNA(Pro), cytoplasmic + 8 tRNA(Ser), cytoplasmic + 16 tRNA(Thr), cytoplasmic + 13 tRNA(Asp), cytoplasmic + 23 s_1583 + 30 s_1591 + KLMA 40243 peptide | cytoplasm | - | - | -
r_KLMA_40251_peptide_translation | 777 ATP + 1554 H2O + 777 GTP + 33 Val-tRNA(Val) + 21 Ile-tRNA(Ile) + 40 Leu-tRNA(Leu) + 2 Trp-tRNA(Trp) + 4 Met-tRNA(Met) + 6 His-tRNA(His) + 7 Tyr-tRNA(Tyr) + 22 Ala-tRNA(Ala) + 21 Asn-tRNA(Asn) + 14 Gln-tRNA(Gln) + 10 Gly-tRNA(Gly) + 52 Lys-tRNA(Lys) + 11 Phe-tRNA(Phe) + 14 Pro-tRNA(Pro) + 41 Ser-tRNA(Ser) + 27 Thr-tRNA(Thr) + 24 Asp-tRNA(Asp) + 9 s_0428 + 30 s_0748 -> 1554 H+ + 777 ADP + 1554 phosphate + 777 GDP + 33 tRNA(Val), cytoplasmic + 21 tRNA(Ile), cytoplasmic + 40 tRNA(Leu), cytoplasmic + 2 tRNA(Trp), cytoplasmic + 4 tRNA(Met), cytoplasmic + 6 tRNA(His), cytoplasmic + 7 tRNA(Tyr), cytoplasmic + 22 tRNA(Ala), cytoplasmic + 21 tRNA(Asn), cytoplasmic + 14 tRNA(Gln), cytoplasmic + 10 tRNA(Gly), cytoplasmic + 52 tRNA(Lys), cytoplasmic + 11 tRNA(Phe), cytoplasmic + 14 tRNA(Pro), cytoplasmic + 41 tRNA(Ser), cytoplasmic + 27 tRNA(Thr), cytoplasmic + 24 tRNA(Asp), cytoplasmic + 9 s_1583 + 30 s_1591 + KLMA 40251 peptide | cytoplasm | - | - | -
r_KLMA_40274_peptide_translation | 2949 ATP + 5898 H2O + 2949 GTP + 84 Val-tRNA(Val) + 93 Ile-tRNA(Ile) + 133 Leu-tRNA(Leu) + 13 Trp-tRNA(Trp) + 31 Met-tRNA(Met) + 5 Cys-tRNA(Cys) + 36 His-tRNA(His) + 57 Tyr-tRNA(Tyr) + 79 Ala-tRNA(Ala) + 73 Asn-tRNA(Asn) + 62 Gln-tRNA(Gln) + 84 Gly-tRNA(Gly) + 123 Lys-tRNA(Lys) + 77 Phe-tRNA(Phe) + 75 Pro-tRNA(Pro) + 121 Ser-tRNA(Ser) + 55 Thr-tRNA(Thr) + 85 Asp-tRNA(Asp) + 74 s_0428 + 114 s_0748 -> 5898 H+ + 2949 ADP + 5898 phosphate + 2949 GDP + 84 tRNA(Val), cytoplasmic + 93 tRNA(Ile), cytoplasmic + 133 tRNA(Leu), cytoplasmic + 13 tRNA(Trp), cytoplasmic + 31 tRNA(Met), cytoplasmic + 5 tRNA(Cys), cytoplasmic + 36 tRNA(His), cytoplasmic + 57 tRNA(Tyr), cytoplasmic + 79 tRNA(Ala), cytoplasmic + 73 tRNA(Asn), cytoplasmic + 62 tRNA(Gln), cytoplasmic + 84 tRNA(Gly), cytoplasmic + 123 tRNA(Lys), cytoplasmic + 77 tRNA(Phe), cytoplasmic + 75 tRNA(Pro), cytoplasmic + 121 tRNA(Ser), cytoplasmic + 55 tRNA(Thr), cytoplasmic + 85 tRNA(Asp), cytoplasmic + 74 s_1583 + 114 s_1591 + KLMA 40274 peptide | cytoplasm | - | - | -
r_KLMA_40302_peptide_translation | 1605 ATP + 3210 H2O + 1605 GTP + 46 Val-tRNA(Val) + 53 Ile-tRNA(Ile) + 65 Leu-tRNA(Leu) + 14 Trp-tRNA(Trp) + 12 Met-tRNA(Met) + 5 Cys-tRNA(Cys) + 21 His-tRNA(His) + 21 Tyr-tRNA(Tyr) + 45 Ala-tRNA(Ala) + 38 Asn-tRNA(Asn) + 16 Gln-tRNA(Gln) + 40 Gly-tRNA(Gly) + 63 Lys-tRNA(Lys) + 23 Phe-tRNA(Phe) + 51 Pro-tRNA(Pro) + 64 Ser-tRNA(Ser) + 40 Thr-tRNA(Thr) + 60 Asp-tRNA(Asp) + 42 s_0428 + 83 s_0748 -> 3210 H+ + 1605 ADP + 3210 phosphate + 1605 GDP + 46 tRNA(Val), cytoplasmic + 53 tRNA(Ile), cytoplasmic + 65 tRNA(Leu), cytoplasmic + 14 tRNA(Trp), cytoplasmic + 12 tRNA(Met), cytoplasmic + 5 tRNA(Cys), cytoplasmic + 21 tRNA(His), cytoplasmic + 21 tRNA(Tyr), cytoplasmic + 45 tRNA(Ala), cytoplasmic + 38 tRNA(Asn), cytoplasmic + 16 tRNA(Gln), cytoplasmic + 40 tRNA(Gly), cytoplasmic + 63 tRNA(Lys), cytoplasmic + 23 tRNA(Phe), cytoplasmic + 51 tRNA(Pro), cytoplasmic + 64 tRNA(Ser), cytoplasmic + 40 tRNA(Thr), cytoplasmic + 60 tRNA(Asp), cytoplasmic + 42 s_1583 + 83 s_1591 + KLMA 40302 peptide | cytoplasm | - | - | -
r_KLMA_40328_peptide_translation | 2433 ATP + 4866 H2O + 2433 GTP + 70 Val-tRNA(Val) + 89 Ile-tRNA(Ile) + 137 Leu-tRNA(Leu) + 7 Trp-tRNA(Trp) + 21 Met-tRNA(Met) + 15 Cys-tRNA(Cys) + 18 His-tRNA(His) + 31 Tyr-tRNA(Tyr) + 91 Ala-tRNA(Ala) + 61 Asn-tRNA(Asn) + 41 Gln-tRNA(Gln) + 48 Gly-tRNA(Gly) + 96 Lys-tRNA(Lys) + 47 Phe-tRNA(Phe) + 52 Pro-tRNA(Pro) + 111 Ser-tRNA(Ser) + 68 Thr-tRNA(Thr) + 70 Asp-tRNA(Asp) + 51 s_0428 + 92 s_0748 -> 4866 H+ + 2433 ADP + 4866 phosphate + 2433 GDP + 70 tRNA(Val), cytoplasmic + 89 tRNA(Ile), cytoplasmic + 137 tRNA(Leu), cytoplasmic + 7 tRNA(Trp), cytoplasmic + 21 tRNA(Met), cytoplasmic + 15 tRNA(Cys), cytoplasmic + 18 tRNA(His), cytoplasmic + 31 tRNA(Tyr), cytoplasmic + 91 tRNA(Ala), cytoplasmic + 61 tRNA(Asn), cytoplasmic + 41 tRNA(Gln), cytoplasmic + 48 tRNA(Gly), cytoplasmic + 96 tRNA(Lys), cytoplasmic + 47 tRNA(Phe), cytoplasmic + 52 tRNA(Pro), cytoplasmic + 111 tRNA(Ser), cytoplasmic + 68 tRNA(Thr), cytoplasmic + 70 tRNA(Asp), cytoplasmic + 51 s_1583 + 92 s_1591 + KLMA 40328 peptide | cytoplasm | - | - | -
r_KLMA_40369_peptide_translation | 825 ATP + 1650 H2O + 825 GTP + 30 Val-tRNA(Val) + 24 Ile-tRNA(Ile) + 39 Leu-tRNA(Leu) + 7 Trp-tRNA(Trp) + 7 Met-tRNA(Met) + 5 Cys-tRNA(Cys) + 15 His-tRNA(His) + 10 Tyr-tRNA(Tyr) + 14 Ala-tRNA(Ala) + 20 Asn-tRNA(Asn) + 13 Gln-tRNA(Gln) + 26 Gly-tRNA(Gly) + 41 Lys-tRNA(Lys) + 14 Phe-tRNA(Phe) + 9 Pro-tRNA(Pro) + 30 Ser-tRNA(Ser) + 17 Thr-tRNA(Thr) + 27 Asp-tRNA(Asp) + 20 s_0428 + 44 s_0748 -> 1650 H+ + 825 ADP + 1650 phosphate + 825 GDP + 30 tRNA(Val), cytoplasmic + 24 tRNA(Ile), cytoplasmic + 39 tRNA(Leu), cytoplasmic + 7 tRNA(Trp), cytoplasmic + 7 tRNA(Met), cytoplasmic + 5 tRNA(Cys), cytoplasmic + 15 tRNA(His), cytoplasmic + 10 tRNA(Tyr), cytoplasmic + 14 tRNA(Ala), cytoplasmic + 20 tRNA(Asn), cytoplasmic + 13 tRNA(Gln), cytoplasmic + 26 tRNA(Gly), cytoplasmic + 41 tRNA(Lys), cytoplasmic + 14 tRNA(Phe), cytoplasmic + 9 tRNA(Pro), cytoplasmic + 30 tRNA(Ser), cytoplasmic + 17 tRNA(Thr), cytoplasmic + 27 tRNA(Asp), cytoplasmic + 20 s_1583 + 44 s_1591 + KLMA 40369 peptide | cytoplasm | - | - | -
r_KLMA_40375_peptide_translation | 569 ATP + 1138 H2O + 569 GTP + 20 Val-tRNA(Val) + 12 Ile-tRNA(Ile) + 30 Leu-tRNA(Leu) + Trp-tRNA(Trp) + 4 Met-tRNA(Met) + Cys-tRNA(Cys) + 9 His-tRNA(His) + 8 Tyr-tRNA(Tyr) + 17 Ala-tRNA(Ala) + 11 Asn-tRNA(Asn) + 19 Gln-tRNA(Gln) + 13 Gly-tRNA(Gly) + 17 Lys-tRNA(Lys) + 13 Phe-tRNA(Phe) + 15 Pro-tRNA(Pro) + 15 Ser-tRNA(Ser) + 17 Thr-tRNA(Thr) + 16 Asp-tRNA(Asp) + 25 s_0428 + 21 s_0748 -> 1138 H+ + 569 ADP + 1138 phosphate + 569 GDP + 20 tRNA(Val), cytoplasmic + 12 tRNA(Ile), cytoplasmic + 30 tRNA(Leu), cytoplasmic + tRNA(Trp), cytoplasmic + 4 tRNA(Met), cytoplasmic + tRNA(Cys), cytoplasmic + 9 tRNA(His), cytoplasmic + 8 tRNA(Tyr), cytoplasmic + 17 tRNA(Ala), cytoplasmic + 11 tRNA(Asn), cytoplasmic + 19 tRNA(Gln), cytoplasmic + 13 tRNA(Gly), cytoplasmic + 17 tRNA(Lys), cytoplasmic + 13 tRNA(Phe), cytoplasmic + 15 tRNA(Pro), cytoplasmic + 15 tRNA(Ser), cytoplasmic + 17 tRNA(Thr), cytoplasmic + 16 tRNA(Asp), cytoplasmic + 25 s_1583 + 21 s_1591 + KLMA 40375 peptide | cytoplasm | - | - | -
r_KLMA_40393_peptide_translation | 287 ATP + 574 H2O + 287 GTP + 14 Val-tRNA(Val) + 6 Ile-tRNA(Ile) + 12 Leu-tRNA(Leu) + 3 Met-tRNA(Met) + His-tRNA(His) + 8 Tyr-tRNA(Tyr) + 17 Ala-tRNA(Ala) + 8 Asn-tRNA(Asn) + 3 Gln-tRNA(Gln) + 5 Gly-tRNA(Gly) + 21 Lys-tRNA(Lys) + 2 Phe-tRNA(Phe) + 6 Pro-tRNA(Pro) + 7 Ser-tRNA(Ser) + 12 Thr-tRNA(Thr) + 6 Asp-tRNA(Asp) + 7 s_0428 + 5 s_0748 -> 574 H+ + 287 ADP + 574 phosphate + 287 GDP + 14 tRNA(Val), cytoplasmic + 6 tRNA(Ile), cytoplasmic + 12 tRNA(Leu), cytoplasmic + 3 tRNA(Met), cytoplasmic + tRNA(His), cytoplasmic + 8 tRNA(Tyr), cytoplasmic + 17 tRNA(Ala), cytoplasmic + 8 tRNA(Asn), cytoplasmic + 3 tRNA(Gln), cytoplasmic + 5 tRNA(Gly), cytoplasmic + 21 tRNA(Lys), cytoplasmic + 2 tRNA(Phe), cytoplasmic + 6 tRNA(Pro), cytoplasmic + 7 tRNA(Ser), cytoplasmic + 12 tRNA(Thr), cytoplasmic + 6 tRNA(Asp), cytoplasmic + 7 s_1583 + 5 s_1591 + KLMA 40393 peptide | cytoplasm | - | - | -
r_KLMA_40405_peptide_translation | 273 ATP + 546 H2O + 273 GTP + 13 Val-tRNA(Val) + 4 Ile-tRNA(Ile) + 9 Leu-tRNA(Leu) + 2 Met-tRNA(Met) + His-tRNA(His) + 4 Tyr-tRNA(Tyr) + 15 Ala-tRNA(Ala) + 6 Asn-tRNA(Asn) + 5 Gln-tRNA(Gln) + 10 Gly-tRNA(Gly) + 18 Lys-tRNA(Lys) + 7 Phe-tRNA(Phe) + 3 Pro-tRNA(Pro) + 8 Ser-tRNA(Ser) + 4 Thr-tRNA(Thr) + 6 Asp-tRNA(Asp) + 14 s_0428 + 7 s_0748 -> 546 H+ + 273 ADP + 546 phosphate + 273 GDP + 13 tRNA(Val), cytoplasmic + 4 tRNA(Ile), cytoplasmic + 9 tRNA(Leu), cytoplasmic + 2 tRNA(Met), cytoplasmic + tRNA(His), cytoplasmic + 4 tRNA(Tyr), cytoplasmic + 15 tRNA(Ala), cytoplasmic + 6 tRNA(Asn), cytoplasmic + 5 tRNA(Gln), cytoplasmic + 10 tRNA(Gly), cytoplasmic + 18 tRNA(Lys), cytoplasmic + 7 tRNA(Phe), cytoplasmic + 3 tRNA(Pro), cytoplasmic + 8 tRNA(Ser), cytoplasmic + 4 tRNA(Thr), cytoplasmic + 6 tRNA(Asp), cytoplasmic + 14 s_1583 + 7 s_1591 + KLMA 40405 peptide | cytoplasm | - | - | -
r_KLMA_40415_peptide_translation | 1393 ATP + 2786 H2O + 1393 GTP + 32 Val-tRNA(Val) + 24 Ile-tRNA(Ile) + 44 Leu-tRNA(Leu) + 3 Trp-tRNA(Trp) + 18 Met-tRNA(Met) + 10 Cys-tRNA(Cys) + 43 His-tRNA(His) + 21 Tyr-tRNA(Tyr) + 40 Ala-tRNA(Ala) + 59 Asn-tRNA(Asn) + 48 Gln-tRNA(Gln) + 36 Gly-tRNA(Gly) + 51 Lys-tRNA(Lys) + 21 Phe-tRNA(Phe) + 32 Pro-tRNA(Pro) + 75 Ser-tRNA(Ser) + 33 Thr-tRNA(Thr) + 42 Asp-tRNA(Asp) + 26 s_0428 + 38 s_0748 -> 2786 H+ + 1393 ADP + 2786 phosphate + 1393 GDP + 32 tRNA(Val), cytoplasmic + 24 tRNA(Ile), cytoplasmic + 44 tRNA(Leu), cytoplasmic + 3 tRNA(Trp), cytoplasmic + 18 tRNA(Met), cytoplasmic + 10 tRNA(Cys), cytoplasmic + 43 tRNA(His), cytoplasmic + 21 tRNA(Tyr), cytoplasmic + 40 tRNA(Ala), cytoplasmic + 59 tRNA(Asn), cytoplasmic + 48 tRNA(Gln), cytoplasmic + 36 tRNA(Gly), cytoplasmic + 51 tRNA(Lys), cytoplasmic + 21 tRNA(Phe), cytoplasmic + 32 tRNA(Pro), cytoplasmic + 75 tRNA(Ser), cytoplasmic + 33 tRNA(Thr), cytoplasmic + 42 tRNA(Asp), cytoplasmic + 26 s_1583 + 38 s_1591 + KLMA 40415 peptide | cytoplasm | - | - | -
r_KLMA_40422_peptide_translation | 891 ATP + 1782 H2O + 891 GTP + 36 Val-tRNA(Val) + 26 Ile-tRNA(Ile) + 45 Leu-tRNA(Leu) + 6 Trp-tRNA(Trp) + 6 Met-tRNA(Met) + 4 Cys-tRNA(Cys) + 10 His-tRNA(His) + 17 Tyr-tRNA(Tyr) + 22 Ala-tRNA(Ala) + 24 Asn-tRNA(Asn) + 12 Gln-tRNA(Gln) + 25 Gly-tRNA(Gly) + 33 Lys-tRNA(Lys) + 10 Phe-tRNA(Phe) + 14 Pro-tRNA(Pro) + 49 Ser-tRNA(Ser) + 27 Thr-tRNA(Thr) + 35 Asp-tRNA(Asp) + 21 s_0428 + 23 s_0748 -> 1782 H+ + 891 ADP + 1782 phosphate + 891 GDP + 36 tRNA(Val), cytoplasmic + 26 tRNA(Ile), cytoplasmic + 45 tRNA(Leu), cytoplasmic + 6 tRNA(Trp), cytoplasmic + 6 tRNA(Met), cytoplasmic + 4 tRNA(Cys), cytoplasmic + 10 tRNA(His), cytoplasmic + 17 tRNA(Tyr), cytoplasmic + 22 tRNA(Ala), cytoplasmic + 24 tRNA(Asn), cytoplasmic + 12 tRNA(Gln), cytoplasmic + 25 tRNA(Gly), cytoplasmic + 33 tRNA(Lys), cytoplasmic + 10 tRNA(Phe), cytoplasmic + 14 tRNA(Pro), cytoplasmic + 49 tRNA(Ser), cytoplasmic + 27 tRNA(Thr), cytoplasmic + 35 tRNA(Asp), cytoplasmic + 21 s_1583 + 23 s_1591 + KLMA 40422 peptide | cytoplasm | - | - | -
r_KLMA_40430_peptide_translation | 873 ATP + 1746 H2O + 873 GTP + 30 Val-tRNA(Val) + 33 Ile-tRNA(Ile) + 40 Leu-tRNA(Leu) + 2 Trp-tRNA(Trp) + 13 Met-tRNA(Met) + 6 Cys-tRNA(Cys) + 8 His-tRNA(His) + 6 Tyr-tRNA(Tyr) + 38 Ala-tRNA(Ala) + 12 Asn-tRNA(Asn) + 20 Gln-tRNA(Gln) + 26 Gly-tRNA(Gly) + 32 Lys-tRNA(Lys) + 14 Phe-tRNA(Phe) + 18 Pro-tRNA(Pro) + 26 Ser-tRNA(Ser) + 32 Thr-tRNA(Thr) + 19 Asp-tRNA(Asp) + 30 s_0428 + 31 s_0748 -> 1746 H+ + 873 ADP + 1746 phosphate + 873 GDP + 30 tRNA(Val), cytoplasmic + 33 tRNA(Ile), cytoplasmic + 40 tRNA(Leu), cytoplasmic + 2 tRNA(Trp), cytoplasmic + 13 tRNA(Met), cytoplasmic + 6 tRNA(Cys), cytoplasmic + 8 tRNA(His), cytoplasmic + 6 tRNA(Tyr), cytoplasmic + 38 tRNA(Ala), cytoplasmic + 12 tRNA(Asn), cytoplasmic + 20 tRNA(Gln), cytoplasmic + 26 tRNA(Gly), cytoplasmic + 32 tRNA(Lys), cytoplasmic + 14 tRNA(Phe), cytoplasmic + 18 tRNA(Pro), cytoplasmic + 26 tRNA(Ser), cytoplasmic + 32 tRNA(Thr), cytoplasmic + 19 tRNA(Asp), cytoplasmic + 30 s_1583 + 31 s_1591 + KLMA 40430 peptide | cytoplasm | - | - | -
r_KLMA_40431_peptide_translation | 391 ATP + 782 H2O + 391 GTP + 9 Val-tRNA(Val) + 12 Ile-tRNA(Ile) + 12 Leu-tRNA(Leu) + Trp-tRNA(Trp) + 4 Met-tRNA(Met) + 4 His-tRNA(His) + 6 Ala-tRNA(Ala) + 12 Asn-tRNA(Asn) + 18 Gln-tRNA(Gln) + 10 Gly-tRNA(Gly) + 30 Lys-tRNA(Lys) + 7 Phe-tRNA(Phe) + 3 Pro-tRNA(Pro) + 23 Ser-tRNA(Ser) + 7 Thr-tRNA(Thr) + 17 Asp-tRNA(Asp) + 9 s_0428 + 11 s_0748 -> 782 H+ + 391 ADP + 782 phosphate + 391 GDP + 9 tRNA(Val), cytoplasmic + 12 tRNA(Ile), cytoplasmic + 12 tRNA(Leu), cytoplasmic + tRNA(Trp), cytoplasmic + 4 tRNA(Met), cytoplasmic + 4 tRNA(His), cytoplasmic + 6 tRNA(Ala), cytoplasmic + 12 tRNA(Asn), cytoplasmic + 18 tRNA(Gln), cytoplasmic + 10 tRNA(Gly), cytoplasmic + 30 tRNA(Lys), cytoplasmic + 7 tRNA(Phe), cytoplasmic + 3 tRNA(Pro), cytoplasmic + 23 tRNA(Ser), cytoplasmic + 7 tRNA(Thr), cytoplasmic + 17 tRNA(Asp), cytoplasmic + 9 s_1583 + 11 s_1591 + KLMA 40431 peptide | cytoplasm | - | - | -
r_KLMA_40432_peptide_translation | 1033 ATP + 2066 H2O + 1033 GTP + 40 Val-tRNA(Val) + 29 Ile-tRNA(Ile) + 46 Leu-tRNA(Leu) + 6 Trp-tRNA(Trp) + 15 Met-tRNA(Met) + 15 Cys-tRNA(Cys) + 13 His-tRNA(His) + 17 Tyr-tRNA(Tyr) + 30 Ala-tRNA(Ala) + 24 Asn-tRNA(Asn) + 32 Gln-tRNA(Gln) + 16 Gly-tRNA(Gly) + 30 Lys-tRNA(Lys) + 17 Phe-tRNA(Phe) + 17 Pro-tRNA(Pro) + 32 Ser-tRNA(Ser) + 30 Thr-tRNA(Thr) + 36 Asp-tRNA(Asp) + 29 s_0428 + 42 s_0748 -> 2066 H+ + 1033 ADP + 2066 phosphate + 1033 GDP + 40 tRNA(Val), cytoplasmic + 29 tRNA(Ile), cytoplasmic + 46 tRNA(Leu), cytoplasmic + 6 tRNA(Trp), cytoplasmic + 15 tRNA(Met), cytoplasmic + 15 tRNA(Cys), cytoplasmic + 13 tRNA(His), cytoplasmic + 17 tRNA(Tyr), cytoplasmic + 30 tRNA(Ala), cytoplasmic + 24 tRNA(Asn), cytoplasmic + 32 tRNA(Gln), cytoplasmic + 16 tRNA(Gly), cytoplasmic + 30 tRNA(Lys), cytoplasmic + 17 tRNA(Phe), cytoplasmic + 17 tRNA(Pro), cytoplasmic + 32 tRNA(Ser), cytoplasmic + 30 tRNA(Thr), cytoplasmic + 36 tRNA(Asp), cytoplasmic + 29 s_1583 + 42 s_1591 + KLMA 40432 peptide | cytoplasm | - | - | -
r_KLMA_40435_peptide_translation | 537 ATP + 1074 H2O + 537 GTP + 18 Val-tRNA(Val) + 14 Ile-tRNA(Ile) + 25 Leu-tRNA(Leu) + Trp-tRNA(Trp) + 7 Met-tRNA(Met) + 2 Cys-tRNA(Cys) + 5 His-tRNA(His) + 9 Tyr-tRNA(Tyr) + 24 Ala-tRNA(Ala) + 7 Asn-tRNA(Asn) + 11 Gln-tRNA(Gln) + 22 Gly-tRNA(Gly) + 14 Lys-tRNA(Lys) + 8 Phe-tRNA(Phe) + 3 Pro-tRNA(Pro) + 25 Ser-tRNA(Ser) + 15 Thr-tRNA(Thr) + 11 Asp-tRNA(Asp) + 11 s_0428 + 36 s_0748 -> 1074 H+ + 537 ADP + 1074 phosphate + 537 GDP + 18 tRNA(Val), cytoplasmic + 14 tRNA(Ile), cytoplasmic + 25 tRNA(Leu), cytoplasmic + tRNA(Trp), cytoplasmic + 7 tRNA(Met), cytoplasmic + 2 tRNA(Cys), cytoplasmic + 5 tRNA(His), cytoplasmic + 9 tRNA(Tyr), cytoplasmic + 24 tRNA(Ala), cytoplasmic + 7 tRNA(Asn), cytoplasmic + 11 tRNA(Gln), cytoplasmic + 22 tRNA(Gly), cytoplasmic + 14 tRNA(Lys), cytoplasmic + 8 tRNA(Phe), cytoplasmic + 3 tRNA(Pro), cytoplasmic + 25 tRNA(Ser), cytoplasmic + 15 tRNA(Thr), cytoplasmic + 11 tRNA(Asp), cytoplasmic + 11 s_1583 + 36 s_1591 + KLMA 40435 peptide | cytoplasm | - | - | -
r_KLMA_40443_peptide_translation | 409 ATP + 818 H2O + 409 GTP + 15 Val-tRNA(Val) + 7 Ile-tRNA(Ile) + 29 Leu-tRNA(Leu) + Trp-tRNA(Trp) + 2 Met-tRNA(Met) + Cys-tRNA(Cys) + 3 His-tRNA(His) + 5 Tyr-tRNA(Tyr) + 18 Ala-tRNA(Ala) + 9 Asn-tRNA(Asn) + 8 Gln-tRNA(Gln) + 7 Gly-tRNA(Gly) + 22 Lys-tRNA(Lys) + 15 Phe-tRNA(Phe) + 10 Pro-tRNA(Pro) + 9 Ser-tRNA(Ser) + 9 Thr-tRNA(Thr) + 7 Asp-tRNA(Asp) + 14 s_0428 + 13 s_0748 -> 818 H+ + 409 ADP + 818 phosphate + 409 GDP + 15 tRNA(Val), cytoplasmic + 7 tRNA(Ile), cytoplasmic + 29 tRNA(Leu), cytoplasmic + tRNA(Trp), cytoplasmic + 2 tRNA(Met), cytoplasmic + tRNA(Cys), cytoplasmic + 3 tRNA(His), cytoplasmic + 5 tRNA(Tyr), cytoplasmic + 18 tRNA(Ala), cytoplasmic + 9 tRNA(Asn), cytoplasmic + 8 tRNA(Gln), cytoplasmic + 7 tRNA(Gly), cytoplasmic + 22 tRNA(Lys), cytoplasmic + 15 tRNA(Phe), cytoplasmic + 10 tRNA(Pro), cytoplasmic + 9 tRNA(Ser), cytoplasmic + 9 tRNA(Thr), cytoplasmic + 7 tRNA(Asp), cytoplasmic + 14 s_1583 + 13 s_1591 + KLMA 40443 peptide | cytoplasm | - | - | -
r_KLMA_40444_peptide_translation | 837 ATP + 1674 H2O + 837 GTP + 26 Val-tRNA(Val) + 18 Ile-tRNA(Ile) + 27 Leu-tRNA(Leu) + Trp-tRNA(Trp) + 5 Met-tRNA(Met) + Cys-tRNA(Cys) + His-tRNA(His) + 11 Tyr-tRNA(Tyr) + 26 Ala-tRNA(Ala) + 11 Asn-tRNA(Asn) + 10 Gln-tRNA(Gln) + 24 Gly-tRNA(Gly) + 52 Lys-tRNA(Lys) + 11 Phe-tRNA(Phe) + 26 Pro-tRNA(Pro) + 23 Ser-tRNA(Ser) + 19 Thr-tRNA(Thr) + 43 Asp-tRNA(Asp) + 10 s_0428 + 73 s_0748 -> 1674 H+ + 837 ADP + 1674 phosphate + 837 GDP + 26 tRNA(Val), cytoplasmic + 18 tRNA(Ile), cytoplasmic + 27 tRNA(Leu), cytoplasmic + tRNA(Trp), cytoplasmic + 5 tRNA(Met), cytoplasmic + tRNA(Cys), cytoplasmic + tRNA(His), cytoplasmic + 11 tRNA(Tyr), cytoplasmic + 26 tRNA(Ala), cytoplasmic + 11 tRNA(Asn), cytoplasmic + 10 tRNA(Gln), cytoplasmic + 24 tRNA(Gly), cytoplasmic + 52 tRNA(Lys), cytoplasmic + 11 tRNA(Phe), cytoplasmic + 26 tRNA(Pro), cytoplasmic + 23 tRNA(Ser), cytoplasmic + 19 tRNA(Thr), cytoplasmic + 43 tRNA(Asp), cytoplasmic + 10 s_1583 + 73 s_1591 + KLMA 40444 peptide | cytoplasm | - | - | -